Path2Models BMID000000140333: Ethylbenzene degradation
Organism: Phycisphaera mikurensis (strain NBRC 102666 / KCTC 22515 / FYK2301M01)
1 reaction and 1 gene.
The model assigns no subsystems; reactions are grouped by the KEGG pathway of their KEGG reaction, so a group may be only a fragment of its pathway. Arrows are two-way because the pipeline did not curate directions.

reaction | equation | compartment | EC | gene rule | PMID
MNXR16109_i: R05440 | H(+) + NADH(2-) + ethylbenzene + dioxygen <=> cis-1,2-dihydro-3-ethylcatechol + NAD(+) | intracellular | 1.14.12.- | PSMK_20850 | -